Stanieria-Cyanosphaera (paromita98/RECONSTRUCTION-OF-GENOME-SCALE-METABOLIC-MODEL): 1,3-dichlorobenzene degradation
Organism: Stanieria cyanosphaera
4 reactions.

1. rxn04646, EC 1.14.12.26
   H+ + O2 + NADH + Trichlorobenzene A => NAD + 3,4,6-Trichloro-cis-1,2-dihydroxycyclohexa-3,5-diene  (cytosol)

2. rxn04671, EC 1.14.12.26
   H+ + O2 + NADH + Chlorobenzene => NAD + 3-Chloro-cis-1,2-dihydroxycyclohexa-3,5-diene  (cytosol)

3. RXN-9853, EC 1.14.12.26
   H+ + O2 + NADH + 1,3-Dichlorobenzene => NAD + (1R,2S)-3,5-dichlorocyclohexa-3,5-diene-1,2-diol  (cytosol)

4. RXN-9878, EC 1.14.12.26
   H+ + O2 + NADH + o-Dichlorobenzene => NAD + (1R,2S)-3,4-dichlorocyclohexa-3,5-diene-1,2-diol  (cytosol)